Lysine biosynthesis in Methylococcus capsulatus (strain ATCC 33009 / NCIMB 11132 / Bath)
Subsystem of Path2Models BMID000000141026, a genome-scale metabolic model of Methylococcus capsulatus (strain ATCC 33009 / NCIMB 11132 / Bath). It holds 15 reactions and 13 genes.
The model assigns no subsystems; reactions are grouped by the KEGG pathway of their KEGG reaction, so a group may be only a fragment of its pathway. Arrows are two-way because the pipeline did not curate directions.

1. ATP:L-aspartate 4-phosphotransferase (MNXR861_i), EC 2.7.2.4
   ATP + L-aspartate(1-) <=> 4-phosphonato-L-aspartic acid(2-) + ADP  (intracellular)
   Genes: MCA_RS01930

2. L-Aspartate-4-semialdehyde:NADP+ oxidoreductase (phosphorylating) (MNXR832_i), EC 1.2.1.11
   H(+) + 4-phosphonato-L-aspartic acid(2-) + NADPH <=> L-aspartate 4-semialdehyde + NADP(+) + phosphate  (intracellular)
   Genes: MCA_RS10095

3. L-Homoserine:NAD+ oxidoreductase (MNXR3044_i), EC 1.1.1.3
   H(+) + NADH(2-) + L-aspartate 4-semialdehyde <=> L-homoserine zwitterion + NAD(+)  (intracellular)
   Genes: MCA_RS02965

4. L-homoserine:NADP+ oxidoreductase (MNXR3045_i), EC 1.1.1.3
   H(+) + L-aspartate 4-semialdehyde + NADPH <=> L-homoserine zwitterion + NADP(+)  (intracellular)
   Genes: MCA_RS02965

5. 2,3,4,5-Tetrahydrodipicolinate:NADP+ oxidoreductase (MNXR1556_i), EC 1.3.1.26
   H(+) + NADPH + (S)-2,3-dihydrodipicolinate <=> (S)-2,3,4,5-tetrahydrodipicolinate(2-) + NADP(+)  (intracellular)
   Genes: dapB

6. 2,3,4,5-Tetrahydrodipicolinate:NAD+ oxidoreductase (MNXR15595_i), EC 1.3.1.26
   H(+) + NADH(2-) + (S)-2,3-dihydrodipicolinate <=> (S)-2,3,4,5-tetrahydrodipicolinate(2-) + NAD(+)  (intracellular)
   Genes: dapB

7. Succinyl-CoA:2,3,4,5-tetrahydropyridine-2,6-dicarboxylate N-succinyltransferase (MNXR5036_i), EC 2.3.1.117
   H2O + (S)-2,3,4,5-tetrahydrodipicolinate(2-) + succinyl-CoA(5-) <=> CoA + L-2-succinylamino-6-oxoheptanedioate(3-)  (intracellular)
   Genes: dapD

8. N-Succinyl-L-2,6-diaminoheptanedioate:2-oxoglutarate amino-transferase (MNXR32377_i), EC 2.6.1.17
   L-2-succinylamino-6-oxoheptanedioate(3-) + L-glutamate <=> N-(3-carboxylatopropionyl)-LL-2,6-diaminopimelate(2-) + 2-oxoglutarate  (intracellular)
   Genes: dapC

9. acetyl-CoA:2-oxoglutarate C-acetyltransferase (thioester-hydrolysing, carboxymethyl forming) (MNXR2925_i), EC 2.3.3.14, 4.1.3.21
   H2O + 2-oxoglutarate + acetyl-CoA(4-) <=> H(+) + (2R)-homocitrate + CoA  (intracellular)
   Genes: nifV

10. N-Succinyl-LL-2,6-diaminoheptanedioate amidohydrolase (MNXR4792_i), EC 3.5.1.18
   succinate(2-) + (2S,6S)-2,6-diaminopimelic acid dizwitterion <=> N-(3-carboxylatopropionyl)-LL-2,6-diaminopimelate(2-) + H2O  (intracellular)
   Genes: dapE

11. L-aspartate-4-semialdehyde hydro-lyase [adding pyruvate and cyclizing; (2S,4S)-4-hydroxy-2,3,4,5-tetrahydrodipicolinate-forming] (MNXR61396_i), EC 4.3.3.-, 4.3.3.7
   pyruvate + L-aspartate 4-semialdehyde <=> H(+) + H2O + (4S)-4-hydroxy-2,3,4,5-tetrahydro-(2S)-dipicolinate  (intracellular)
   Genes: dapA

12. UDP-N-acetylmuramoyl-L-alanyl-D-glutamyl-meso-2,6-diaminoheptanedioate:D-alanyl-D-alanine ligase(ADP-forming) (MNXR5251_i), EC 6.3.2.10, 6.3.2.15
   H(+) + UDP-N-acetylmuramoyl-L-alanyl-D-glutamyl-6-carboxy-L-lysyl-D-alanyl-D-alanine + ADP + phosphate <=> UDP-N-acetylmuramoyl-L-alanyl-D-gamma-glutamyl-meso-2,6-diaminoheptanedioate(4-) + ATP + D-alanyl-D-alanine  (intracellular)
   Genes: MCA_RS06385

13. UDP-N-acetylmuramoyl-L-alanyl-D-glutamate:(L)-meso-2,6-diaminoheptanedioate gamma-ligase (ADP-forming) (MNXR5186_i), EC 6.3.2.13
   H(+) + UDP-N-acetylmuramoyl-L-alanyl-D-gamma-glutamyl-meso-2,6-diaminoheptanedioate(4-) + ADP + phosphate <=> ATP + meso-2,6-diaminopimelic acid dizwitterion + UDP-N-acetylmuramoyl-L-alanyl-D-glutamate(4-)  (intracellular)
   Genes: MCA_RS11935

14. LL-2,6-Diaminoheptanedioate 2-epimerase (MNXR1432_i), EC 5.1.1.7
   (2S,6S)-2,6-diaminopimelic acid dizwitterion <=> meso-2,6-diaminopimelic acid dizwitterion  (intracellular)
   Genes: dapF

15. meso-2,6-diaminoheptanedioate carboxy-lyase (L-lysine-forming) (MNXR1430_i), EC 4.1.1.20
   H(+) + meso-2,6-diaminopimelic acid dizwitterion <=> CO(2) + L-lysinium(1+)  (intracellular)
   Genes: lysA